# Cardiolipin Biosynthesis CL(18:4(6Z,9Z,12Z,15Z)/14:0/16:0/18:2(9Z,12Z)) (SMP0218870)

Organism: Homo sapiens
Category: Metabolite Pathway / Metabolic

## Summary
Cardiolipin (CL) is an important component of the inner mitochondrial membrane where it constitutes about 20% of the total lipid composition. It is essential for the optimal function of numerous enzymes that are involved in mitochondrial energy metabolism (Wikipedia). Cardiolipin biosynthesis occurs mainly in the mitochondria, but there also exists an alternative synthesis route for CDP-diacylglycerol that takes place in the endoplasmic reticulum. This second route may supplement this pathway. All membrane-localized enzymes are coloured dark green in the image. First, dihydroxyacetone phosphate (or glycerone phosphate) from glycolysis is used by the cytosolic enzyme glycerol-3-phosphate dehydrogenase [NAD(+)] to synthesize sn-glycerol 3-phosphate. Second, the mitochondrial outer membrane enzyme glycerol-3-phosphate acyltransferase esterifies an acyl-group to the sn-1 position of sn-glycerol 3-phosphate to form 1-acyl-sn-glycerol 3-phosphate (lysophosphatidic acid or LPA). Third, the enzyme 1-acyl-sn-glycerol-3-phosphate acyltransferase converts LPA into phosphatidic acid (PA or 1,2-diacyl-sn-glycerol 3-phosphate) by esterifying an acyl-group to the sn-2 position of the glycerol backbone. PA is then transferred to the inner mitochondrial membrane to continue cardiolipin synthesis. Fourth, magnesium-dependent phosphatidate cytidylyltransferase catalyzes the conversion of PA into CDP-diacylglycerol. Fifth, CDP-diacylglycerol--glycerol-3-phosphate 3-phosphatidyltransferase synthesizes phosphatidylglycerophosphate (PGP). Sixth, phosphatidylglycerophosphatase and protein-tyrosine phosphatase dephosphorylates PGP to form phosphatidylglycerol (PG). Last, cardiolipin synthase catalyzes the synthesis of cardiolipin by transferring a phosphatidyl group from a second CDP-diacylglycerol to PG. It requires a divalent metal cation cofactor.

## References
PMID 16678169, PMID 21173190, PMID 22409430, PMID 16460752, PMID 24549054, PMID 7772607, PMID 14702039, PMID 17974005